lane122s000540_bin.2.p (franciscozorrilla/soil_auxo): genome-scale metabolic model of an organism or community that the file does not name
File lane122s000540_bin.2.p.xml in the GitHub repository franciscozorrilla/soil_auxo.
Description: This model was built with CarveMe version 1.5.1

The model has 1672 reactions, 1152 metabolites and 982 genes. Metabolites by compartment: cytosol 746, extracellular space 216, periplasm 190.
The model file names no subsystems; reactions are grouped by the subsystem or pathway that their identifiers have in BiGG, VMH, KEGG or MetaCyc, so a group may be only a fragment of its pathway.

Subsystems (reactions, genes):
- Exchange and demand reactions: 217, 0
- Transport: 157, 187
- Transport, Inner Membrane: 153, 52
- Alternate Carbon Metabolism: 94, 80
- Nucleotide Salvage Pathway: 92, 53
- Transport, Outer Membrane Porin: 91, 1
- Cofactor and Prosthetic Group Biosynthesis: 87, 92
- Glycerophospholipid metabolism: 69, 7
- Transport, extracellular: 37, 58
- Inorganic Ion Transport and Metabolism: 34, 16
- Cell Envelope Biosynthesis: 33, 25
- Amino acids and related molecules: 32, 29
- Membrane Lipid Metabolism: 26, 15
- Murein Recycling: 25, 9
- Carbohydrates and related molecules: 24, 29
- Arginine and proline metabolism: 24, 32
- Purine and Pyrimidine Biosynthesis: 22, 21
- Methionine Metabolism: 22, 15
- Transport, Outer Membrane: 21, 1
- Valine, leucine, and isoleucine metabolism: 19, 17
- Glycolysis / Gluconeogenesis: 19, 31
- Tyrosine, Tryptophan, and Phenylalanine Metabolism: 18, 24
- Nucleotides and nucleic acids: 14, 11
- Lipids: 12, 19
- Oxidative Phosphorylation: 12, 16
- Murein Biosynthesis: 12, 6
- Cysteine Metabolism: 11, 14
- Folate Metabolism: 11, 14
- Glycine and Serine Metabolism: 11, 12
- Threonine and Lysine Metabolism: 10, 12
- Pentose phosphate pathway: 10, 11
- Citric Acid Cycle: 9, 15
- Amino Acid Metabolism: 9, 1
- Alanine and Aspartate Metabolism: 9, 16
- Nitrogen metabolism: 9, 4
- Histidine metabolism: 8, 8
- Valine, leucine and isoleucine degradation: 8, 10
- Phosphate and sulfur: 8, 3
- Pyruvate metabolism: 7, 7
- Butanoate metabolism: 7, 6
- Alternate Carbon and Nitrogen source, Amines and Polyamines Metabolism: 7, 0
- 4 hydroxyphenylacetate catabolism: 6, 2
- Coenzymes and prosthetic groups: 6, 7
- Membrane bioenergetics: 6, 19
- Aromatic Compounds Degradation, B Ketoadipate pathway: 5, 2
- Fatty Acid Degradation: 5, 9
- Glutamate metabolism: 5, 8
- Nucleotide Metabolism: 4, 4
- Methylglyoxal Metabolism: 4, 6
- Transport of unknown mechanism: 4, 0
- Pyrimidine metabolism: 4, 3
- Glyoxylate Metabolism: 4, 2
- Reactions with no subsystem: 4, 1
- Fatty Acid Metabolism: 4, 0
- Fatty acid synthesis: 4, 13
- 1 2 Propanediol Catabolism: 3, 1
- Propanoate metabolism: 3, 3
- Glycine, serine and threonine metabolism: 3, 2
- Glycerolipid metabolism: 3, 6
- ATP-driven transport: 3, 5
- Cell Envelope Biosynthesis, Cellulose Metabolism: 3, 0
- Purine metabolism: 3, 3
- Fatty acid activation: 3, 4
- Glyoxylate and dicarboxylate metabolism: 3, 5
- Central Metabolism: 3, 6
- Starch and sucrose metabolism: 3, 3
- Anaplerotic Reactions: 3, 5
- PHAs Metabolism: 2, 0
- Nucleotides: 2, 1
- Sulfur metabolism: 2, 1
- ROS Detoxification: 2, 6
- Sulfite metabolism: 2, 1
- Energy Metabolism: 2, 4
- Secondary transporters: 2, 2
- Riboflavin metabolism: 2, 2
- Fructose and mannose metabolism: 2, 3
- Tyrosine metabolism: 2, 1
- Biomass and maintenance functions: 2, 2
- Ubiquinone and other terpenoid-quinone biosynthesis: 1, 1
- Benzoate degradation: 1, 0
- Urea cycle and metabolism of amino groups: 1, 0
- Carbohydrate Metabolism: 1, 1
- Alternate Carbon, Butanediol Metabolism: 1, 7
- Pyruvate Met: 1, 1
- Purine metabolism (De novo): 1, 2
- Redox Metabolism: 1, 4
- Lysine degradation: 1, 0
- arsenate detoxification II: 1, 1
- Other function: 1, 1
- Other Amino Acid Metabolism: 1, 1
- Folate biosynthesis: 1, 1
- Alternate Carbon and Nitrogen source, D Amino acids Metabolism: 1, 0
- Alternate Carbon, Ascorbate and Aldarate Metabolism: 1, 0
- Beta oxidation of unsaturated fatty acids: 1, 0
- Methane metabolism: 1, 4
- Iron uptake and metabolism: 1, 0
- Galactose metabolism: 1, 1
- One carbon pool by folate: 1, 1
- Putative Transporters: 1, 1
- Alternate Carbon and Nitrogen source, Dipeptide Metabolism: 1, 0
- Calvin cycle/Pentose phosphate pathway: 1, 1
- Glutathione metabolism: 1, 1
- Phenylacetyl-CoA pathway: 1, 1
- Cholesterol metabolism: 1, 1
- Terpenoid backbone biosynthesis: 1, 1
- Aromatic Compound degradation: 1, 1
- ICIT transport: 1, 1
- Fatty acid elongation: 1, 8
- Channel-type facilitator: 1, 6
- Alternate Carbon: 1, 0
- Inositol Metabolism: 1, 1
- Nicotinate and nicotinamide metabolism: 1, 1
- Other: 1, 0
- Aromatic Acid Breakdown: 1, 1
- Photorespiration/Glyoxylate Degredation: 1, 2
- TCA cycle: 1, 3
- NAD Metabolism: 1, 2
- Vitamins and Cofactor Biosynthesis: 1, 1
- Translation: 1, 1
- Raffinose Metabolism: 1, 1
- Pentose and glucuronate interconversions: 1, 1
- Stickland Reaction: 1, 0
- Cofactor and Prosthetic Group Metabolism: 1, 4
- Thiamine metabolism: 1, 1
- Tryptophan metabolism: 1, 2
- Aminosugar metabolism: 1, 1
- UREA CYCLE: 1, 3

Biomass reaction Biomass reaction: 0.000223 10-Formyltetrahydrofolate + 0.513689 L-Alanine + 0.000223 S-Adenosyl-L-methionine + 0.295792 L-Arginine + 0.241055 L-Asparagine + 0.241055 L-Aspartate + 54.1248 ATP + 0.005205 Calcium + 0.005205 Chloride + 0.000576 Coenzyme A + 0.0001 Co2+ + 0.133508 CTP + 0.000709 Copper + 0.09158 L-Cysteine + 0.026166 DATP + 0.027017 DCTP + 0.027017 DGTP + 0.026166 DTTP + 0.000223 Flavin adenine dinucleotide oxidized + 0.006715 Fe2+ + 0.007808 Iron (Fe3+) + 0.26316 L-Glutamine + 0.26316 L-Glutamate + 0.612638 Glycine + 0.215096 GTP + 48.6015 H2O + 0.094738 L-Histidine + 0.290529 L-Isoleucine + 0.195193 Potassium + 0.450531 L-Leucine + 0.343161 L-Lysine + 0.153686 L-Methionine + 0.008675 Magnesium + 0.000223 5,10-Methylenetetrahydrofolate + 0.000691 Manganese + 0.0001 Menaquinol 8 + 0.001831 Nicotinamide adenine dinucleotide + 0.000447 Nicotinamide adenine dinucleotide phosphate + 0.185265 L-Phenylalanine + 0.221055 L-Proline + 0.000223 Pyridoxal 5'-phosphate + 0.000223 Riboflavin C17H20N4O6 + 0.215792 L-Serine + 0.004338 Sulfate + 0.000223 5,6,7,8-Tetrahydrofolate + 0.000223 Thiamine diphosphate + 0.253687 L-Threonine + 0.056843 L-Tryptophan + 0.137896 L-Tyrosine + 0.1 Undecaprenyl-diphospho-N-acetylmuramoyl-(N-acetylglucosamine)-L-ala-D-glu-meso-2,6-diaminopimeloyl-D-ala-D-ala + 0.144104 UTP + 0.423162 L-Valine + 0.000341 Zinc => 53.95 ADP + 53.95 H+ + 53.9457 Phosphate + 0.773903 Diphosphate